Benzoate degradation in Naumovozyma castellii (strain ATCC 76901 / CBS 4309 / NBRC 1992 / NRRL Y-12630)
Subsystem of Path2Models BMID000000142509, a genome-scale metabolic model of Naumovozyma castellii (strain ATCC 76901 / CBS 4309 / NBRC 1992 / NRRL Y-12630). It holds 1 reaction and 1 gene.
The model assigns no subsystems; reactions are grouped by the KEGG pathway of their KEGG reaction, so a group may be only a fragment of its pathway. Arrows are two-way because the pipeline did not curate directions.

1. Acetyl-CoA:acetyl-CoA C-acetyltransferase, EC 2.3.1.16, 2.3.1.9
   CoA + acetoacetyl-CoA(4-) <=> 2 acetyl-CoA(4-)  (intracellular)
   Genes: NCAS_0C02500